A KEGG organism pathway
Organism: Pseudodesulfovibrio mercurii (Prokaryotes > Bacteria > Thermodesulfobacteriota > Pseudodesulfovibrio)
Derived from the reference map by orthology, which does not show that the pathway is active here.
Only part of this genome's gene assignments is listed here. (part 6 of 6)

Further reactions:
  O-Succinyl-L-homoserine <=> L-Homocysteine. O-Succinyl-L-homoserine + Hydrogen sulfide <=> L-Homocysteine + Succinate (R01288, EC 2.5.1.48). Catalysed by cystathionine gamma-synthase: DND132_2141.
  3-Hydroxyanthranilate <=> Cinnavalininate. 2 3-Hydroxyanthranilate + 4 Oxygen <=> Cinnavalininate + 2 Superoxide + 2 Hydrogen peroxide + 2 H+ (R02670, EC 1.11.1.6). Catalysed by catalase: DND132_1899.
  Nicotinate D-ribonucleotide <=> Deamino-NAD+. Deamino-NAD+ + H2O <=> AMP + Nicotinate D-ribonucleotide (R03004, EC 3.6.1.9). Catalysed by nucleoside triphosphate diphosphatase: DND132_0109.
  Nicotinate D-ribonucleotide <=> Nicotinate D-ribonucleoside. Nicotinate D-ribonucleotide + H2O <=> Nicotinate D-ribonucleoside + Orthophosphate (R03346, EC 3.1.3.5). Catalysed by 5'/3'-nucleotidase: DND132_0350; 5'-nucleotidase / UDP-sugar diphosphatase: DND132_2932.
  Nicotinate D-ribonucleoside <=> Nicotinate. Nicotinate D-ribonucleoside + Orthophosphate <=> Nicotinate + alpha-D-Ribose 1-phosphate + H+ (R02295, EC 2.4.2.1). Catalysed by purine-nucleoside phosphorylase: DND132_0129.
  NAD+ <=> NADP+. ATP + NAD+ <=> ADP + NADP+ (R00104, EC 2.7.1.23). Catalysed by NAD+ kinase: DND132_0063, DND132_1158, DND132_2885.
  NAD+ <=> Nicotinamide. NAD+ + Histone N6-acetyl-L-lysine + H2O <=> Nicotinamide + Histone-L-lysine + O-Acetyl-ADP-ribose + H+ (R10633, EC 2.3.1.286). Catalysed by NAD-dependent protein deacetylase/lipoamidase: DND132_1973, DND132_3249.
  NAD+ <=> Nicotinamide. NAD+ + Protein N6-acetyl-L-lysine + H2O <=> Nicotinamide + Protein lysine + O-Acetyl-ADP-ribose + H+ (R10634, EC 2.3.1.286). Catalysed by NAD-dependent protein deacetylase/lipoamidase: DND132_1973, DND132_3249.
  dGDP <=> dGTP. dGTP + Pyruvate <=> dGDP + Phosphoenolpyruvate (R01858, EC 2.7.1.40). Catalysed by pyruvate kinase: DND132_1635.
  dGDP <=> dGMP. ATP + dGMP <=> ADP + dGDP (R02090, EC 2.7.4.8). Catalysed by guanylate kinase: DND132_3351.
  dCDP <=> dCMP. ATP + dCMP <=> ADP + dCDP (R01665, EC 2.7.4.25). Catalysed by CMP/dCMP kinase: DND132_2659.
  L-Alanine <=> Pyruvate. L-Alanine + NAD+ + H2O <=> Pyruvate + Ammonia + NADH + H+ (R00396, EC 1.4.1.1). Catalysed by alanine dehydrogenase: DND132_1817.
  L-Alanine <=> D-Alanine (R00401, EC 5.1.1.1). Catalysed by alanine racemase: DND132_1746.
  Formylmethanofuran <=> Formate. Formylmethanofuran + H2O <=> Formate + Methanofuran (R08060, EC 1.2.7.12). Catalysed by formylmethanofuran dehydrogenase subunit E: DND132_1836, DND132_2998.
  Formate <=> CO2. Formate + NAD+ <=> H+ + CO2 + NADH (R00519, EC 1.17.1.9). Catalysed by formate dehydrogenase major subunit: DND132_0322, DND132_1526, DND132_3054; formate dehydrogenase iron-sulfur subunit: DND132_0323, DND132_1527, DND132_1542, DND132_3053, DND132_3093; formate dehydrogenase subunit gamma: DND132_2345, DND132_2599.
  Formate <=> CO2. Formate + Coenzyme F420 <=> CO2 + Reduced coenzyme F420 (R10797, EC 1.17.98.3). Catalysed by formate dehydrogenase (coenzyme F420) alpha subunit: DND132_2347.
  Indole <=> L-Tryptophan. L-Serine + Indole <=> L-Tryptophan + H2O (R00674, EC 4.2.1.20). Catalysed by tryptophan synthase alpha chain: DND132_3192; tryptophan synthase beta chain: DND132_3193; tryptophan synthase beta chain: DND132_3251.
  O-Phospho-L-serine <=> L-Cysteine. O-Phospho-L-serine + Hydrogen sulfide <=> L-Cysteine + Orthophosphate (R07274, EC 2.5.1.47). Catalysed by cysteine synthase: DND132_0391, DND132_1351.
  Thymine <=> Thymidine. Thymidine + Orthophosphate <=> Thymine + 2-Deoxy-D-ribose 1-phosphate (R01570, EC 2.4.2.2, 2.4.2.4). Catalysed by thymidine phosphorylase: DND132_2354; purine/pyrimidine-nucleoside phosphorylase: DND132_2934.
  dTTP <=> dTMP. dTTP + H2O <=> dTMP + Diphosphate (R11323, EC 3.6.1.9). Catalysed by nucleoside triphosphate diphosphatase: DND132_0109.
  Thymidine <=> dTMP. dTMP + H2O <=> Thymidine + Orthophosphate (R01569, EC 3.1.3.5). Catalysed by 5'/3'-nucleotidase: DND132_0350; 5'-nucleotidase / UDP-sugar diphosphatase: DND132_2932.
  Biotin <=> Biotinyl-5'-AMP. ATP + Biotin <=> Diphosphate + Biotinyl-5'-AMP (R01074, EC 6.3.4.15). Catalysed by BirA family transcriptional regulator, biotin operon repressor / biotin---[acetyl-CoA-carboxylase] ligase: DND132_0414.
  Biotinyl-5'-AMP <=> Holo-[carboxylase]. Biotinyl-5'-AMP + Apo-[carboxylase] <=> AMP + Holo-[carboxylase] (R05145, EC 6.3.4.15). Catalysed by BirA family transcriptional regulator, biotin operon repressor / biotin---[acetyl-CoA-carboxylase] ligase: DND132_0414.
  (S)-Ureidoglycine <=> (S)-Ureidoglycolate. (S)-Ureidoglycine + H2O <=> (S)-Ureidoglycolate + Ammonia (R05554, EC 3.5.3.26). Catalysed by (S)-ureidoglycine aminohydrolase: DND132_1270.
  Urea <=> HCO3-. Urea + 2 H2O <=> HCO3- + 2 Ammonia (R13420, EC 3.5.1.5). Catalysed by urease subunit alpha: DND132_1434; urease subunit beta: DND132_1433; urease subunit gamma: DND132_1432.
  HCO3- <=> CO2. HCO3- + H+ <=> CO2 + H2O (R10092, EC 4.2.1.1). Catalysed by carbonic anhydrase: DND132_2886.
  Starch <=> Dextrin. Starch <=> Dextrin + Maltose (R02112, EC 3.2.1.1). Catalysed by alpha-amylase: DND132_3086.
  Maltodextrin <=> Maltose. Maltodextrin + H2O <=> Maltose (R11262, EC 3.2.1.1). Catalysed by alpha-amylase: DND132_3086.
  S-Adenosyl-L-homocysteine <=> S-Inosyl-L-homocysteine. S-Adenosyl-L-homocysteine + H2O <=> S-Inosyl-L-homocysteine + Ammonia (R00193, EC 3.5.4.28). Catalysed by 5-methylthioadenosine/S-adenosylhomocysteine deaminase: DND132_0516.
  Galactosylceramide <=> Sulfatide. Sulfatide + H2O <=> Galactosylceramide + Sulfate (R04856, EC 3.1.6.1). Catalysed by arylsulfatase: DND132_0697.
  Reduced FMN <=> Prenylated FMNH2. Dimethylallyl phosphate + Reduced FMN <=> Prenylated FMNH2 + Orthophosphate (R11225, EC 2.5.1.129). Catalysed by flavin prenyltransferase: DND132_0898, DND132_2398.
  Molybdoenzyme molybdenum cofactor <=> Guanylyl molybdenum cofactor. Molybdoenzyme molybdenum cofactor + GTP <=> Guanylyl molybdenum cofactor + Diphosphate (R11581, EC 2.7.7.77). Catalysed by molybdenum cofactor guanylyltransferase: DND132_2118.
  Propanoate <=> Propanoyl-CoA. ATP + Propanoate + CoA <=> ADP + Orthophosphate + Propanoyl-CoA (R00920, EC 6.2.1.13). Catalysed by acetate---CoA ligase (ADP-forming): DND132_1253, DND132_2750, DND132_3163.
  Propanoate <=> Propanoyl-CoA. ATP + Propanoate + CoA <=> AMP + Diphosphate + Propanoyl-CoA (R00925, EC 6.2.1.1). Catalysed by acetyl-CoA synthetase: DND132_1901, DND132_2591, DND132_2716.
  Propanoate <=> Propanoyl phosphate. ATP + Propanoate <=> ADP + Propanoyl phosphate (R01353, EC 2.7.2.1). Catalysed by acetate kinase: DND132_0997.
  D-Tagatose 6-phosphate <=> D-Tagatose 1,6-bisphosphate. D-Tagatose 6-phosphate + ATP <=> D-Tagatose 1,6-bisphosphate + ADP (R03236, EC 2.7.1.11). Catalysed by 6-phosphofructokinase 1: DND132_2266, DND132_2630.
  D-Tagatose 6-phosphate <=> D-Tagatose 1,6-bisphosphate. CTP + D-Tagatose 6-phosphate <=> CDP + D-Tagatose 1,6-bisphosphate (R03237, EC 2.7.1.11). Catalysed by 6-phosphofructokinase 1: DND132_2266, DND132_2630.
  D-Tagatose 6-phosphate <=> D-Tagatose 1,6-bisphosphate. UTP + D-Tagatose 6-phosphate <=> UDP + D-Tagatose 1,6-bisphosphate (R03238, EC 2.7.1.11). Catalysed by 6-phosphofructokinase 1: DND132_2266, DND132_2630.
  D-Tagatose 6-phosphate <=> D-Tagatose 1,6-bisphosphate. ITP + D-Tagatose 6-phosphate <=> IDP + D-Tagatose 1,6-bisphosphate (R03239, EC 2.7.1.11). Catalysed by 6-phosphofructokinase 1: DND132_2266, DND132_2630.
  myo-Inositol 4-phosphate <=> myo-Inositol. myo-Inositol 4-phosphate + H2O <=> myo-Inositol + Orthophosphate (R01186, EC 3.1.3.25). Catalysed by myo-inositol-1(or 4)-monophosphatase: DND132_0445.
  Agmatine <=> N-Carbamoylputrescine. Agmatine + H2O <=> N-Carbamoylputrescine + Ammonia (R01416, EC 3.5.3.12). Catalysed by agmatine deiminase: DND132_1040.
  N-Carbamoylputrescine <=> Putrescine. N-Carbamoylputrescine + H2O <=> Putrescine + CO2 + Ammonia (R01152, EC 3.5.1.53). Catalysed by N-carbamoylputrescine amidase: DND132_1041.
  Putrescine <=> 4-Aminobutyraldehyde. Putrescine + 2-Oxoglutarate <=> 4-Aminobutyraldehyde + L-Glutamate (R01155, EC 2.6.1.82). Catalysed by putrescine aminotransferase: DND132_1038.
  3,4-Dihydroxymandelaldehyde <=> 3,4-Dihydroxyphenylethyleneglycol. 3,4-Dihydroxyphenylethyleneglycol + NAD+ <=> 3,4-Dihydroxymandelaldehyde + NADH + H+ (R04880, EC 1.1.1.1). Catalysed by alcohol dehydrogenase: DND132_0643, DND132_1382.
  Creatine <=> Sarcosine. Creatine + H2O <=> Sarcosine + Urea (R01566, EC 3.5.3.3). Catalysed by creatinase: DND132_1424.
  N-Methylhydantoin <=> N-Carbamoylsarcosine. ATP + N-Methylhydantoin + 2 H2O <=> ADP + Orthophosphate + N-Carbamoylsarcosine (R03187, EC 3.5.2.14). Catalysed by N-methylhydantoinase A: DND132_3158; N-methylhydantoinase B: DND132_0003.
  L-Glutamate 5-semialdehyde <=> L-Glutamate. L-Glutamate 5-semialdehyde + NAD+ + H2O <=> L-Glutamate + NADH + H+ (R00245, EC 1.2.1.88). Catalysed by RHH-type transcriptional regulator, proline utilization regulon repressor / proline dehydrogenase / delta 1-pyrroline-5-carboxylate dehydrogenase: DND132_3442.
  3'-Phosphoadenylyl sulfate <=> Adenylyl sulfate. 3'-Phosphoadenylyl sulfate + H2O <=> Adenylyl sulfate + Orthophosphate (R00508, EC 3.1.3.7). Catalysed by bifunctional oligoribonuclease and PAP phosphatase NrnA: DND132_0043.
  sn-Glycerol 3-phosphate <=> Glycerone phosphate. sn-Glycerol 3-phosphate + NAD+ <=> Glycerone phosphate + NADH + H+ (R00842, EC 1.1.1.94). Catalysed by glycerol-3-phosphate dehydrogenase (NAD(P)+): DND132_2673.
  sn-Glycerol 3-phosphate <=> Glycerone phosphate. sn-Glycerol 3-phosphate + NADP+ <=> Glycerone phosphate + NADPH + H+ (R00844, EC 1.1.1.94). Catalysed by glycerol-3-phosphate dehydrogenase (NAD(P)+): DND132_2673.
  sn-Glycerol 3-phosphate <=> 1-Acyl-sn-glycerol 3-phosphate. Acyl phosphate + sn-Glycerol 3-phosphate <=> 1-Acyl-sn-glycerol 3-phosphate + Orthophosphate (R12241, EC 2.3.1.275). Catalysed by acyl phosphate:glycerol-3-phosphate acyltransferase: DND132_1077.
  Ethanolamine <=> Acetaldehyde. Ethanolamine <=> Acetaldehyde + Ammonia (R00749, EC 4.3.1.7). Catalysed by ethanolamine ammonia-lyase large subunit: DND132_1407; ethanolamine ammonia-lyase small subunit: DND132_1406.
  CDP-diacylglycerol <=> Phosphatidylglycerophosphate. CDP-diacylglycerol + sn-Glycerol 3-phosphate <=> CMP + Phosphatidylglycerophosphate (R01801, EC 2.7.8.5). Catalysed by CDP-diacylglycerol---glycerol-3-phosphate 3-phosphatidyltransferase: DND132_0257.
  Phosphatidylglycerophosphate <=> Phosphatidylglycerol. Phosphatidylglycerophosphate + H2O <=> Phosphatidylglycerol + Orthophosphate (R02029, EC 3.1.3.27). Catalysed by phosphatidylglycerophosphatase A: DND132_0604.
  CDP-diacylglycerol + Phosphatidylglycerol <=> Cardiolipin. Phosphatidylglycerol + CDP-diacylglycerol <=> Cardiolipin + CMP (R02030, EC 2.7.8.41). Catalysed by cardiolipin synthase (CMP-forming): DND132_0306.
  Cardiolipin <=> Phosphatidylglycerol. 2 Phosphatidylglycerol <=> Cardiolipin + Glycerol (R07390, EC 2.7.8.-). Catalysed by cardiolipin synthase A/B: DND132_0284.
  D-Glucose 6-phosphate <=> D-Glucose. ATP + D-Glucose <=> ADP + D-Glucose 6-phosphate (R00299, EC 2.7.1.2). Catalysed by glucokinase: DND132_0596.
  D-Glucose 6-phosphate <=> D-Fructose 6-phosphate (R00771, EC 5.3.1.9). Catalysed by glucose-6-phosphate isomerase: DND132_2666.
  Glutathione disulfide <=> Glutathione. 2 Glutathione + NADP+ <=> Glutathione disulfide + NADPH + H+ (R00115, EC 1.8.1.7). Catalysed by glutathione reductase (NADPH): DND132_1164.
  Tetrathionate <=> Thiosulfate. Tetrathionate + 2 e- <=> 2 Thiosulfate (R10150). Catalysed by tetrathionate reductase subunit A: DND132_3117; tetrathionate reductase subunit B: DND132_3115; tetrathionate reductase subunit C: DND132_3116.
  Nitroalkane <=> Nitrite. Ethylnitronate + Oxygen + Reduced FMN <=> Acetaldehyde + Nitrite + FMN + H2O (R00025, EC 1.13.12.16). Catalysed by nitronate monooxygenase: DND132_0229.
  Trithionate <=> HSO3-. Trithionate + HO- + NAD+ + 2 H2O <=> 3 HSO3- + NADH + H+ (R00295, EC 1.8.1.22). Catalysed by dissimilatory sulfite reductase alpha subunit: DND132_2809; dissimilatory sulfite reductase beta subunit: DND132_2810.
  L-Asparagine <=> L-Aspartate. L-Asparagine + H2O <=> L-Aspartate + Ammonia (R00485, EC 3.5.1.1). Catalysed by L-asparaginase: DND132_1979.
  ITP <=> IMP. ITP + H2O <=> IMP + Diphosphate (R00720, EC 3.6.1.66). Catalysed by XTP/dITP diphosphohydrolase: DND132_1861; nucleoside triphosphate diphosphatase: DND132_0109.
  ITP <=> IDP. ATP + IDP <=> ADP + ITP (R00722, EC 2.7.4.6). Catalysed by nucleoside-diphosphate kinase: DND132_0503.
  Ethanol <=> Acetaldehyde. Ethanol + NADP+ <=> Acetaldehyde + NADPH + H+ (R00746, EC 1.1.1.2). Catalysed by alcohol dehydrogenase (NADP+): DND132_2024.
  Ethanol <=> Acetaldehyde. Ethanol + NAD+ <=> Acetaldehyde + NADH + H+ (R00754, EC 1.1.1.1). Catalysed by alcohol dehydrogenase: DND132_0643, DND132_1382.
  Butanoylphosphate <=> Butanoyl-CoA. Butanoyl-CoA + Orthophosphate <=> CoA + Butanoylphosphate (R01174, EC 2.3.1.19). Catalysed by phosphate butyryltransferase: DND132_2122.
  O-Acetyl-L-homoserine <=> L-Homocysteine. O-Acetyl-L-homoserine + Hydrogen sulfide <=> L-Homocysteine + Acetate (R01287, EC 2.5.1.49). Catalysed by O-acetylhomoserine (thiol)-lyase: DND132_0340.
  Acyl-[acyl-carrier protein] <=> trans-2,3-Dehydroacyl-[acyl-carrier protein]. Acyl-[acyl-carrier protein] + NADP+ <=> trans-2,3-Dehydroacyl-[acyl-carrier protein] + NADPH + H+ (R01404, EC 1.3.1.10). Catalysed by enoyl-[acyl-carrier protein] reductase I: DND132_2290.
  Deoxycytidine <=> dCMP. dCMP + H2O <=> Deoxycytidine + Orthophosphate (R01664, EC 3.1.3.5). Catalysed by 5'/3'-nucleotidase: DND132_0350; 5'-nucleotidase / UDP-sugar diphosphatase: DND132_2932.
  Butanoylphosphate <=> Butanoic acid. ATP + Butanoic acid <=> ADP + Butanoylphosphate (R01688, EC 2.7.2.7). Catalysed by butyrate kinase: DND132_2121.
  (R)-S-Lactoylglutathione <=> (R)-Lactate. (R)-S-Lactoylglutathione + H2O <=> Glutathione + (R)-Lactate (R01736, EC 3.1.2.6). Catalysed by hydroxyacylglutathione hydrolase: DND132_1460, DND132_1667.
  O-Acetyl-L-homoserine <=> L-Homoserine. Acetyl-CoA + L-Homoserine <=> CoA + O-Acetyl-L-homoserine (R01776, EC 2.3.1.31). Catalysed by homoserine O-acetyltransferase/O-succinyltransferase: DND132_2501.
  O-Acetyl-L-homoserine <=> L-Homocysteine. O-Acetyl-L-homoserine + Thiosulfate + Thioredoxin + H+ <=> L-Homocysteine + Sulfite + Thioredoxin disulfide + Acetate (R02026). Catalysed by cystathionine gamma-synthase: DND132_2141; O-acetylhomoserine (thiol)-lyase: DND132_0340.
  (S)-Lactaldehyde <=> (S)-Lactate. (S)-Lactaldehyde + NAD+ + H2O <=> (S)-Lactate + NADH + H+ (R01446, EC 1.2.1.22). Catalysed by lactaldehyde dehydrogenase / glycolaldehyde dehydrogenase: DND132_2788.
  Nicotinamide-beta-riboside <=> Nicotinamide. Nicotinamide-beta-riboside + Orthophosphate <=> Nicotinamide + alpha-D-Ribose 1-phosphate (R02294, EC 2.4.2.1). Catalysed by purine-nucleoside phosphorylase: DND132_0129.
  Nicotinamide-beta-riboside <=> Nicotinamide D-ribonucleotide. Nicotinamide D-ribonucleotide + H2O <=> Nicotinamide-beta-riboside + Orthophosphate (R02323, EC 3.1.3.5). Catalysed by 5'/3'-nucleotidase: DND132_0350; 5'-nucleotidase / UDP-sugar diphosphatase: DND132_2932.
  Nicotinamide D-ribonucleotide <=> NAD+. NAD+ + H2O <=> AMP + Nicotinamide D-ribonucleotide (R00103, EC 3.6.1.9). Catalysed by nucleoside triphosphate diphosphatase: DND132_0109.
  Nicotinamide D-ribonucleotide <=> NAD+. ATP + Nicotinamide D-ribonucleotide <=> Diphosphate + NAD+ (R00137, EC 2.7.7.18). Catalysed by nicotinate-nucleotide adenylyltransferase: DND132_3299.
  Nicotinamide D-ribonucleotide <=> Nicotinate D-ribonucleotide. Nicotinamide D-ribonucleotide + H2O <=> Nicotinate D-ribonucleotide + Ammonia (R02322, EC 3.5.1.42). Catalysed by nicotinamide-nucleotide amidase: DND132_1783.
  Deoxycytidine <=> Deoxyuridine. Deoxycytidine + H2O <=> Deoxyuridine + Ammonia (R02485, EC 3.5.4.5). Catalysed by cytidine deaminase: DND132_2356.
  Deoxyuridine <=> dUMP. dUMP + H2O <=> Deoxyuridine + Orthophosphate (R02102, EC 3.1.3.5). Catalysed by 5'/3'-nucleotidase: DND132_0350; 5'-nucleotidase / UDP-sugar diphosphatase: DND132_2932.
  Deoxyuridine <=> Uracil. Deoxyuridine + Orthophosphate <=> Uracil + 2-Deoxy-D-ribose 1-phosphate (R02484, EC 2.4.2.4, 2.4.2.1). Catalysed by thymidine phosphorylase: DND132_2354; purine-nucleoside phosphorylase: DND132_0129.
  beta-D-Fructose 6-phosphate <=> alpha-D-Glucose 6-phosphate. alpha-D-Glucose 6-phosphate <=> beta-D-Fructose 6-phosphate (R02740, EC 5.3.1.9). Catalysed by glucose-6-phosphate isomerase: DND132_2666.
  2-Deoxy-D-ribose 1-phosphate <=> 2-Deoxy-D-ribose 5-phosphate (R02749, EC 5.4.2.7). Catalysed by phosphopentomutase: DND132_2353.
  2-Deoxy-D-ribose 5-phosphate <=> D-Glyceraldehyde 3-phosphate. 2-Deoxy-D-ribose 5-phosphate <=> D-Glyceraldehyde 3-phosphate + Acetaldehyde (R01066, EC 4.1.2.4). Catalysed by deoxyribose-phosphate aldolase: DND132_2355.
  3-Oxoacyl-[acyl-carrier protein] <=> (3R)-3-Hydroxyacyl-[acyl-carrier protein]. (3R)-3-Hydroxyacyl-[acyl-carrier protein] + NADP+ <=> 3-Oxoacyl-[acyl-carrier protein] + NADPH + H+ (R02767, EC 1.1.1.100). Catalysed by 3-oxoacyl-[acyl-carrier protein] reductase: DND132_1656.
  (3R)-3-Hydroxyacyl-[acyl-carrier protein] <=> trans-2,3-Dehydroacyl-[acyl-carrier protein]. (3R)-3-Hydroxyacyl-[acyl-carrier protein] <=> trans-2,3-Dehydroacyl-[acyl-carrier protein] + H2O (R10208, EC 4.2.1.59). Catalysed by 3-hydroxyacyl-[acyl-carrier-protein] dehydratase: DND132_0624.
  UDP-N-acetylmuramoyl-L-alanine <=> UDP-N-acetylmuramoyl-L-alanyl-D-glutamate. ATP + UDP-N-acetylmuramoyl-L-alanine + D-Glutamate <=> ADP + Orthophosphate + UDP-N-acetylmuramoyl-L-alanyl-D-glutamate (R02783, EC 6.3.2.9). Catalysed by UDP-N-acetylmuramoylalanine--D-glutamate ligase: DND132_1643.
  UDP-N-acetylmuramoyl-L-alanyl-gamma-D-glutamyl-L-lysine <=> UDPMurNAc(oyl-L-Ala-D-gamma-Glu-L-Lys-D-Ala-D-Ala). ATP + UDP-N-acetylmuramoyl-L-alanyl-gamma-D-glutamyl-L-lysine + D-Alanyl-D-alanine <=> ADP + Orthophosphate + UDPMurNAc(oyl-L-Ala-D-gamma-Glu-L-Lys-D-Ala-D-Ala) (R04573, EC 6.3.2.10). Catalysed by UDP-N-acetylmuramoyl-tripeptide--D-alanyl-D-alanine ligase: DND132_1641.
  UDPMurNAc(oyl-L-Ala-D-gamma-Glu-L-Lys-D-Ala-D-Ala) <=> MurAc(oyl-L-Ala-D-gamma-Glu-L-Lys-D-Ala-D-Ala)-diphospho-undecaprenol. UDPMurNAc(oyl-L-Ala-D-gamma-Glu-L-Lys-D-Ala-D-Ala) + di-trans,poly-cis-Undecaprenyl phosphate <=> UMP + MurAc(oyl-L-Ala-D-gamma-Glu-L-Lys-D-Ala-D-Ala)-diphospho-undecaprenol (R05629, EC 2.7.8.13). Catalysed by phospho-N-acetylmuramoyl-pentapeptide-transferase: DND132_1642.
  MurAc(oyl-L-Ala-D-gamma-Glu-L-Lys-D-Ala-D-Ala)-diphospho-undecaprenol <=> Undecaprenyl-diphospho-N-acetylmuramoyl-(N-acetylglucosamine)-L-alanyl-gamma-D-glutamyl-L-lysyl-D-alanyl-D-alanine. MurAc(oyl-L-Ala-D-gamma-Glu-L-Lys-D-Ala-D-Ala)-diphospho-undecaprenol + UDP-N-acetyl-alpha-D-glucosamine <=> Undecaprenyl-diphospho-N-acetylmuramoyl-(N-acetylglucosamine)-L-alanyl-gamma-D-glutamyl-L-lysyl-D-alanyl-D-alanine + UDP (R05662, EC 2.4.1.227). Catalysed by UDP-N-acetylglucosamine--N-acetylmuramyl-(pentapeptide) pyrophosphoryl-undecaprenol N-acetylglucosamine transferase: DND132_1645.
  XTP <=> Xanthosine 5'-phosphate. XTP + H2O <=> Xanthosine 5'-phosphate + Diphosphate (R02720, EC 3.6.1.66). Catalysed by XTP/dITP diphosphohydrolase: DND132_1861.
  Pantetheine <=> Pantetheine 4'-phosphate. ATP + Pantetheine <=> ADP + Pantetheine 4'-phosphate (R02971, EC 2.7.1.33). Catalysed by type III pantothenate kinase: DND132_2489.
  UDP-N-acetylmuramoyl-L-alanine <=> UDP-N-acetylmuramate. ATP + UDP-N-acetylmuramate + L-Alanine <=> ADP + Orthophosphate + UDP-N-acetylmuramoyl-L-alanine (R03193, EC 6.3.2.8). Catalysed by UDP-N-acetylmuramate--alanine ligase: DND132_1646.
  O-Acetyl-L-homoserine <=> L-Cystathionine. O-Acetyl-L-homoserine + L-Cysteine <=> L-Cystathionine + Acetate (R03217, EC 2.5.1.48). Catalysed by cystathionine gamma-synthase: DND132_2141.
  2-Carboxy-2,5-dihydro-5-oxofuran-2-acetate <=> 2-Oxo-2,3-dihydrofuran-5-acetate. 2-Carboxy-2,5-dihydro-5-oxofuran-2-acetate <=> 2-Oxo-2,3-dihydrofuran-5-acetate + CO2 (R03470, EC 4.1.1.44). Catalysed by 4-carboxymuconolactone decarboxylase: DND132_1237, DND132_1467.
  2',3'-Cyclic AMP <=> 3'-AMP. 2',3'-Cyclic AMP + H2O <=> 3'-AMP (R03537, EC 3.1.4.16). Catalysed by 2',3'-cyclic-nucleotide 2'-phosphodiesterase: DND132_1882.
  3'-AMP <=> Adenosine. 3'-AMP + H2O <=> Adenosine + Orthophosphate (R01562, EC 3.1.3.6). Catalysed by 5'/3'-nucleotidase: DND132_0350.
  2',3'-Cyclic UMP <=> 3'-UMP. 2',3'-Cyclic UMP + H2O <=> 3'-UMP (R03538, EC 3.1.4.16). Catalysed by 2',3'-cyclic-nucleotide 2'-phosphodiesterase: DND132_1882.
  3'-UMP <=> Uridine. 3'-UMP + H2O <=> Uridine + Orthophosphate (R01877, EC 3.1.3.6). Catalysed by 5'/3'-nucleotidase: DND132_0350.
  Carbamate <=> Carbamoyl phosphate. ATP + Carbamate <=> ADP + Carbamoyl phosphate (R01395, EC 6.3.5.5). Catalysed by carbamoyl-phosphate synthase large subunit: DND132_0936, DND132_2441; carbamoyl-phosphate synthase small subunit: DND132_3376.
  D-Allose 6-phosphate <=> D-Allulose 6-phosphate (R09030, EC 5.3.1.6). Catalysed by ribose 5-phosphate isomerase B: DND132_2006.
  Hydrogen selenide <=> Selenophosphoric acid. ATP + Hydrogen selenide + H2O <=> AMP + Selenophosphoric acid + Orthophosphate (R03595, EC 2.7.9.3). Catalysed by selenide, water dikinase: DND132_2505.
  Selenophosphoric acid <=> L-Selenocysteinyl-tRNA(Sec). L-Seryl-tRNA(Sec) + Selenophosphoric acid <=> L-Selenocysteinyl-tRNA(Sec) + Orthophosphate (R08219, EC 2.9.1.1). Catalysed by L-seryl-tRNA(Ser) seleniumtransferase: DND132_0952.
  Glutaminyl-tRNA <=> L-Glutamine. ATP + L-Glutamine + tRNA(Gln) <=> AMP + Diphosphate + Glutaminyl-tRNA (R03652, EC 6.1.1.18). Catalysed by glutaminyl-tRNA synthetase: DND132_1565.
  Glutaminyl-tRNA <=> L-Glutamyl-tRNA(Gln). Glutaminyl-tRNA + L-Glutamate + Orthophosphate + ADP <=> L-Glutamyl-tRNA(Gln) + L-Glutamine + ATP + H2O (R03905, EC 6.3.5.7). Catalysed by aspartyl-tRNA(Asn)/glutamyl-tRNA(Gln) amidotransferase subunit A: DND132_3343; aspartyl-tRNA(Asn)/glutamyl-tRNA(Gln) amidotransferase subunit B: DND132_0067; aspartyl-tRNA(Asn)/glutamyl-tRNA(Gln) amidotransferase subunit C: DND132_3342.
  2',3'-Cyclic CMP <=> 3'-CMP. 2',3'-Cyclic CMP + H2O <=> 3'-CMP (R03929, EC 3.1.4.16). Catalysed by 2',3'-cyclic-nucleotide 2'-phosphodiesterase: DND132_1882.
  3'-CMP <=> Cytidine. 3'-CMP + H2O <=> Cytidine + Orthophosphate (R02370, EC 3.1.3.6). Catalysed by 5'/3'-nucleotidase: DND132_0350.
  L-Selenocysteine <=> L-Selenocystathionine. O-Phosphorylhomoserine + L-Selenocysteine <=> L-Selenocystathionine + Orthophosphate (R04944, EC 2.5.1.48). Catalysed by cystathionine gamma-synthase: DND132_2141.
  Selenohomocysteine <=> L-Selenomethionine. Selenohomocysteine + 5-Methyltetrahydropteroyltri-L-glutamate <=> L-Selenomethionine + Tetrahydropteroyltri-L-glutamate (R09365, EC 2.1.1.13). Catalysed by 5-methyltetrahydrofolate--homocysteine methyltransferase: DND132_2001.
  L-Selenomethionine <=> Selenomethionyl-tRNA(Met). ATP + L-Selenomethionine + tRNA(Met) <=> AMP + Diphosphate + Selenomethionyl-tRNA(Met) (R04773, EC 6.1.1.10). Catalysed by methionyl-tRNA synthetase: DND132_0940.
  L-Selenocysteine <=> L-Selenocystathionine. O-Succinyl-L-homoserine + L-Selenocysteine <=> L-Selenocystathionine + Succinate (R04946, EC 2.5.1.48). Catalysed by cystathionine gamma-synthase: DND132_2141.
  2',3'-Cyclic GMP <=> Guanosine 3'-phosphate. 2',3'-Cyclic GMP + H2O <=> Guanosine 3'-phosphate (R05135, EC 3.1.4.16). Catalysed by 2',3'-cyclic-nucleotide 2'-phosphodiesterase: DND132_1882.
  Guanosine 3'-phosphate <=> Guanosine. Guanosine 3'-phosphate + H2O <=> Guanosine + Orthophosphate (R02148, EC 3.1.3.6). Catalysed by 5'/3'-nucleotidase: DND132_0350.
  trans-3-Chloroallyl aldehyde <=> trans-3-Chloro-2-propene-1-ol. trans-3-Chloro-2-propene-1-ol + NAD+ <=> trans-3-Chloroallyl aldehyde + NADH + H+ (R05233, EC 1.1.1.1). Catalysed by alcohol dehydrogenase: DND132_0643, DND132_1382.
  cis-3-Chloroallyl aldehyde <=> cis-3-Chloro-2-propene-1-ol. cis-3-Chloro-2-propene-1-ol + NAD+ <=> cis-3-Chloroallyl aldehyde + NADH + H+ (R05234, EC 1.1.1.1). Catalysed by alcohol dehydrogenase: DND132_0643, DND132_1382.
  Biuret <=> Urea-1-carboxylate. Biuret + H2O <=> Urea-1-carboxylate + Ammonia (R05563, EC 3.5.1.84). Catalysed by biuret amidohydrolase: DND132_2783.
  Cobalt-precorrin 3 <=> Cobalt-precorrin 4. Cobalt-precorrin 3 + S-Adenosyl-L-methionine <=> Cobalt-precorrin 4 + S-Adenosyl-L-homocysteine (R05809, EC 2.1.1.131). Catalysed by precorrin-3B C17-methyltransferase / cobalt-factor III methyltransferase: DND132_2677.
  L-Allothreonine <=> Glycine. L-Allothreonine <=> Glycine + Acetaldehyde (R06171, EC 4.1.2.48). Catalysed by threonine aldolase: DND132_3224.
  (R)-Lipoate <=> Lipoyl-AMP. ATP + (R)-Lipoate <=> Diphosphate + Lipoyl-AMP (R07770, EC 6.3.1.20). Catalysed by lipoate---protein ligase: DND132_3111.
  L-Allothreonine <=> L-2-Amino-3-oxobutanoic acid. L-Allothreonine + NADP+ <=> L-2-Amino-3-oxobutanoic acid + NADPH + H+ (R10851, EC 1.1.1.381). Catalysed by 3-hydroxy acid dehydrogenase / malonic semialdehyde reductase: DND132_2650.
  (S)-2-Aminobutanoate <=> 2-Oxobutanoate. (S)-2-Aminobutanoate + 2-Oxoglutarate <=> 2-Oxobutanoate + L-Glutamate (R10991, EC 2.6.1.42). Catalysed by branched-chain amino acid aminotransferase: DND132_0580, DND132_0714.
  (R)-Lipoate <=> Enzyme N6-(lipoyl)lysine. ATP + (R)-Lipoate + [Lipoyl-carrier protein]-L-lysine <=> Protein N6-(lipoyl)lysine + AMP + Diphosphate (R11143, EC 6.3.1.20). Catalysed by lipoate---protein ligase: DND132_3111.
  Acyl-[acyl-carrier protein] <=> Acyl phosphate. Acyl-[acyl-carrier protein] + Orthophosphate <=> Acyl phosphate + Acyl-carrier protein (R12240, EC 2.3.1.274). Catalysed by phosphate acyltransferase: DND132_1658.
  (R)-Lipoate <=> Lipoylprotein. ATP + (R)-Lipoate + Glycine cleavage system H <=> Lipoylprotein + AMP + Diphosphate (R12433, EC 6.3.1.20). Catalysed by lipoate---protein ligase: DND132_3111.
  Dihydrolipoate <=> Dihydrolipoyl-AMP. ATP + Dihydrolipoate <=> Dihydrolipoyl-AMP + Diphosphate (R12434). Catalysed by lipoate---protein ligase: DND132_3111.
  Acyl-[acyl-carrier protein] + Malonyl-[acyl-carrier protein] <=> 3-Oxoacyl-[acyl-carrier protein] + CO2 + Acyl-carrier protein (R02768, EC 2.3.1.179). Catalysed by 3-oxoacyl-[acyl-carrier-protein] synthase II: DND132_1654.

Other genes on the map:
  DND132_1528: plasma-membrane proton-efflux P-type ATPase [K01535; EC 7.1.2.1]
  DND132_2569: ATP synthase F1, alpha subunit [K02111; EC 7.1.2.2, 7.2.2.1]
  DND132_2567: ATP synthase F1, beta subunit [K02112; EC 7.1.2.2, 7.2.2.1]
  DND132_2568: ATP synthase F1, gamma subunit [K02115]
  DND132_3041: cytochrome c oxidase, subunit I [K02274; EC 7.1.1.9]
  DND132_3044: cytochrome c oxidase, subunit II [K02275; EC 7.1.1.9]
  DND132_3042: cytochrome c oxidase subunit III [K02276; EC 7.1.1.9]
  DND132_3043: caa(3)-type oxidase, subunit IV [K02277; EC 7.1.1.9]
  DND132_2564: lipopolysaccharide heptosyltransferase II [K02843; EC 2.4.99.24]
  DND132_1639: Peptidoglycan glycosyltransferase [K03587; EC 3.4.16.4]
  DND132_0932: penicillin-binding protein, 1A family [K05366; EC 2.4.99.28, 3.4.16.4]
  DND132_2575: penicillin-binding protein 2 [K05515; EC 3.4.16.4]

This pathway is Metabolic pathways - Pseudodesulfovibrio mercurii.
KEGG pathway ddn01100

Modules complete in this genome:
  Lysine biosynthesis, DAP aminotransferase pathway, aspartate => lysine (M00527)
  Valine/isoleucine biosynthesis, pyruvate => valine / 2-oxobutanoate => isoleucine (M00019)
  Cysteine biosynthesis, serine => cysteine (M00021)
  Tryptophan biosynthesis, chorismate => tryptophan (M00023)
  C10-C20 isoprenoid biosynthesis, bacteria (M00364)
  Ornithine biosynthesis, glutamate => ornithine (M00028)
  Adenine ribonucleotide biosynthesis, IMP => ADP,ATP (M00049)
  Guanine ribonucleotide biosynthesis, IMP => GDP,GTP (M00050)
  Pyrimidine ribonucleotide biosynthesis, UMP => UDP/UTP,CDP/CTP (M00052)
  beta-Oxidation, acyl-CoA synthesis (M00086)
  CMP-KDO biosynthesis, ribulose-5P => CMP-KDO (M00063)
  ADP-LDmanHep biosynthesis, sedoheptulose-7P => ADP-LDmanHep (M00064)
  Citrate cycle, first carbon oxidation, oxaloacetate => 2-oxoglutarate (M00010)
  Glycolysis, core module involving three-carbon compounds (M00002)
  PRPP biosynthesis, ribose-5P => PRPP (M00005)
  Glycolysis (Embden-Meyerhof pathway), glucose => pyruvate (M00001)
  NAD biosynthesis, aspartate => quinolinate => NAD (M00115)
  Pentose phosphate pathway, non-oxidative phase, fructose-6P => ribose-5P (M00007)
  Proline biosynthesis, glutamate => proline (M00015)
  C5 isoprenoid biosynthesis, non-mevalonate pathway (M00096)
  Cytochrome c oxidase, prokaryotes (M00155)
  UDP-Glc biosynthesis, Glc => UDP-Glc (M00549)
  Glycine cleavage system (M00621)
  Galactose degradation, Leloir pathway, galactose => alpha-D-glucose-1P (M00632)
  UDP-Gal biosynthesis, Gal => UDP-Gal (M00554)
  F-type ATPase, prokaryotes and chloroplasts (M00157)
  Phosphate acetyltransferase-acetate kinase pathway, acetyl-CoA => acetate (M00579)
  Leucine biosynthesis, 2-oxoisovalerate => 2-oxoisocaproate (M00432)
  Fatty acid biosynthesis, elongation (M00083)
  Pyruvate oxidation, pyruvate => acetyl-CoA (M00307)
  Phosphatidylethanolamine (PE) biosynthesis, PA => PS => PE (M00093)
  Nitrogen fixation, nitrogen => ammonia (M00175)
  Arginine biosynthesis, ornithine => arginine (M00844)
  Heme biosynthesis, archaea, siroheme => heme (M00847)
  dTDP-L-Rha biosynthesis, Glc-1P => dTDP-L-Rha (M00793)
  Lipoic acid biosynthesis, plants and bacteria, octanoyl-ACP => dihydrolipoyl-E2/H (M00881)
  Molybdenum cofactor biosynthesis, GTP => molybdenum cofactor (M00880)
  Proline degradation, proline => glutamate (M00970)
  Proline metabolism (M00972)
  UDP-GlcNAc biosynthesis, prokaryotes, Fru-6P => UDP-GlcNAc (M00909)
  Thiamine salvage pathway, HMP/HET => TMP (M00899)
  Menaquinone biosynthesis, futalosine pathway (M00930)
  UDP-MurNAc biosynthesis, Fru-6P => UDP-MurNAc (M00995)
  UDP-GlcA/GalA biosynthesis, UDP-Glc => UDP-GlcA => UDP-GalA (M00999)
  UDP-Galf biosynthesis, UDP-Glc => UDP-Galf (M01004)
  GDP-Man biosynthesis, Fru-6P => GDP-Man (M01000)

Related pathways:
  Glycolysis / Gluconeogenesis; Citrate cycle (TCA cycle); Pentose phosphate pathway; Pentose and glucuronate interconversions; Fructose and mannose metabolism; Galactose metabolism; Ascorbate and aldarate metabolism; Fatty acid biosynthesis; Fatty acid degradation; Ubiquinone and other terpenoid-quinone biosynthesis; Oxidative phosphorylation; Arginine biosynthesis; Purine metabolism; Pyrimidine metabolism; Alanine, aspartate and glutamate metabolism; Glycine, serine and threonine metabolism; Monobactam biosynthesis; Cysteine and methionine metabolism; Valine, leucine and isoleucine degradation; Valine, leucine and isoleucine biosynthesis; Lysine biosynthesis; Lysine degradation; Arginine and proline metabolism; Carbapenem biosynthesis; Histidine metabolism; Tyrosine metabolism; Phenylalanine metabolism; Benzoate degradation; Tryptophan metabolism; Phenylalanine, tyrosine and tryptophan biosynthesis; Novobiocin biosynthesis; beta-Alanine metabolism; Taurine and hypotaurine metabolism; Phosphonate and phosphinate metabolism; Selenocompound metabolism; Cyanoamino acid metabolism; D-Amino acid metabolism; Glutathione metabolism; Starch and sucrose metabolism; Amino sugar and nucleotide sugar metabolism; Streptomycin biosynthesis; Polyketide sugar unit biosynthesis; Acarbose and validamycin biosynthesis; Lipopolysaccharide biosynthesis; O-Antigen nucleotide sugar biosynthesis; Exopolysaccharide biosynthesis; Peptidoglycan biosynthesis; Teichoic acid biosynthesis; Glycerolipid metabolism; Inositol phosphate metabolism; Glycerophospholipid metabolism; Pyruvate metabolism; Chloroalkane and chloroalkene degradation; Naphthalene degradation; Aminobenzoate degradation; Glyoxylate and dicarboxylate metabolism; Nitrotoluene degradation; Propanoate metabolism; Butanoate metabolism; C5-Branched dibasic acid metabolism; One carbon pool by folate; Methane metabolism; Thiamine metabolism; Riboflavin metabolism; Vitamin B6 metabolism; Nicotinate and nicotinamide metabolism; Pantothenate and CoA biosynthesis; Biotin metabolism; Lipoic acid metabolism; Folate biosynthesis; Atrazine degradation; Porphyrin metabolism; Terpenoid backbone biosynthesis; Nitrogen metabolism; Sulfur metabolism
